Pathway: ABC transporters - Helicobacter pylori UM299
KEGG pathway hpym02010
Organism: Helicobacter pylori UM299 (Prokaryotes > Bacteria > Campylobacterota > Helicobacter)
Projected from a reference pathway through KEGG orthologs, so not all of it need apply to this organism.
Class: Environmental Information Processing > Membrane transport

Interactions and regulation (reference wiring, genes placed by orthology)
* Key: -> activation, -| inhibition, => induced expression, =| repressed expression, --- binding, -+- dissociation, ..> indirect effect, -/- lost interaction, ... state change.
* L-Cystine is linked to the complex of K749_00885 [tcyB] + K749_00880 [tcyA] (relation type not given)
* Lipoprotein is linked to the complex of K749_04790 [lolD] + K749_02775 [lolC_E_F] (relation type not given)
* Lipopolysaccharide is linked to the complex of K749_02395 [lptB] + K749_06460 [lptG] + K749_00275 [lptF] (relation type not given)
* Betaine/Choline/L-Proline is linked to the complex of K749_02960 [opuA] + K749_02955 [opuC] (relation type not given)
* D-Methionine is linked to the complex of K749_05905 [metN] + K749_05900 [metI] + K749_05965 [metQ] (relation type not given)
* Dipeptide/Heme/5-Aminolevulinate is linked to the complex of K749_04135 [dppF] + K749_04145 [dppC] + K749_04150 [dppB] + K749_04155 [dppA] (relation type not given)
* Phospholipid is linked to the complex of K749_06625 [mlaF] + K749_06620 [mlaE] + K749_06630 [mlaD] (relation type not given)

Genes
* K749_02955: osmoprotection protein [K05845, K05846]
* K749_02960: osmoprotection ATP-binding protein [K05847; EC 7.6.2.9]
* K749_06630: glycoside hydrolase family 43 [K02067]
* K749_06620: ABC transporter [K02066]
* K749_06625: sulfate ABC transporter ATP-binding protein [K02065]
* K749_00880: amino acid ABC transporter substrate-binding protein [K02424]
* K749_00885: cysteine ABC transporter permease [K10009]
* K749_05965: ABC transporter substrate-binding protein [K02073]
* K749_05900: ABC transporter permease [K02072]
* K749_05905: methionine ABC transporter ATP-binding protein [K02071]
* K749_04155: peptide ABC transporter substrate-binding protein [K12368]
* K749_04150: peptide ABC transporter permease [K12369]
* K749_04145: diguanylate cyclase [K12370]
* K749_04135: ABC transporter ATP-binding protein [K12372]
* K749_07525: microcin ABC transporter permease [K13894]
* K749_04410: peptide ABC transporter ATP-binding protein [K13896]
* K749_02775: membrane protein [K09808]
* K749_04790: ABC transporter ATP-binding protein [K09810; EC 7.6.2.-]
* K749_00275: permease [K07091]
* K749_06460: permease [K11720]
* K749_02395: ABC transporter [K06861; EC 7.5.2.5]
* K749_02570: cell division protein FtsX [K09811]
* K749_02565: ABC transporter ATP-binding protein [K09812]
* K749_03820: ABC transporter permease [K11085; EC 7.5.2.6]
